M_xanthus_model_V4 (BondonMickael/M_xanthus-E_coli-Predation): Galactose metabolism
Organism: an organism or community that the file does not name
7 reactions and 11 genes.
The model file names no subsystems; reactions are grouped by the subsystem or pathway that their identifiers have in BiGG, VMH, KEGG or MetaCyc, so a group may be only a fragment of its pathway.

reaction | equation | compartment | EC | gene rule | PMID
rxn02316_c: UTP:D-Tagatose 6-phosphate 1-phosphotransferase | D-Tagatose 6-phosphate + UTP => H+ + D-Tagatose 1,6-biphosphate + UDP | cytosol | 2.7.1.11 | MXAN_4016 and MXAN_2372 | -
rxn02314_c: ATP:D-tagatose-6-phosphate 1-phosphotransferase | ATP + D-Tagatose 6-phosphate <=> ADP + H+ + D-Tagatose 1,6-biphosphate | cytosol | 2.7.1.56, 2.7.1.11, 2.7.1.144 | MXAN_4016 and MXAN_2372 | -
rxn02317_c: ITP:D-Tagatose 6-phosphate 1-phosphotransferase | ITP + D-Tagatose 6-phosphate <=> H+ + IDP + D-Tagatose 1,6-biphosphate | cytosol | 2.7.1.11 | MXAN_4016 and MXAN_2372 | -
rxn02315_c: CTP:D-Tagatose 6-phosphate 1-phosphotransferase | CTP + D-Tagatose 6-phosphate => CDP + H+ + D-Tagatose 1,6-biphosphate | cytosol | 2.7.1.11 | MXAN_4016 and MXAN_2372 | -
rxn00214_c: UDPglucose 4-epimerase | UDP-glucose <=> UDP-galactose | cytosol | 5.1.3.2 | MXAN_1947 and MXAN_3507 and MXAN_1638 and MXAN_1531 and MXAN_1595 and MXAN_4027 and MXAN_1639 | -
rxn15230_c: Lactose galactohydrolase | H2O + LACT <=> alpha-D-Glucose + Galactose | cytosol | 3.2.1.108, 3.2.1.23 | MXAN_6303 | -
rxn40368_c: D-galactose 1-epimerase [c] | Galactose <=> alpha-D-Galactose | cytosol | - | MXAN_5892 | -